panAcidaminococcus_fermentans (opencobra/cobratoolbox): Glutathione metabolism
Organism: Acidaminococcus fermentans DSM 20731
5 reactions and 6 genes.

1. Alanyl Aminopeptidase (Cys-Gly), EC 3.4.11.1, 3.4.11.2, 3.4.11.23
   L-cysteinylglycine + H2O → L-cysteine + Glycine  (cytosol)
   Genes: g.2555.peg.453 or g.2555.peg.2030 or (g.2555.peg.1057 or g.2555.peg.120)

2. 5-Oxoproline Amidohydrolase (ATP-Hydrolysing) (Ir)
   5-oxoprolinate + ATP + 2 H2O → ADP + L-glutamate + H+ + phosphate  (cytosol)
   Genes: g.2555.peg.626

3. (5-Glutamyl)-peptide:amino-acid 5-glutamyltransferase
   L-3-Cyanoalanine + L-glutamate + H+ ⇌ gamma-Glutamyl-beta-cyanoalanine + H2O  (cytosol)
   Genes: g.2555.peg.1191

4. (5-Glutamyl)-peptide:amino-acid 5-glutamyltransferase
   L-3-Cyanoalanine + L-glutamate + 2 H+ → gamma-Glutamyl-3-aminopropiononitrile + CO2 + H2O  (cytosol)
   Genes: g.2555.peg.1191

5. Gamma-glutamyltransferase
   L-cysteinylglycine + L-glutamate → Reduced glutathione + H2O  (cytosol)
   Genes: g.2555.peg.1191